UDP-N-acetyl-D-glucosamine biosynthesis I in an organism or community that the file does not name
Subsystem of UTI89 (PaulineGHG/aucomana), a genome-scale metabolic model of an organism or community that the file does not name. It holds 5 reactions and 4 genes.

1. glucose-6-phosphate isomerase (PGLUCISOM-RXN)
   D-glucopyranose 6-phosphate <-> β-D-fructofuranose 6-phosphate  (cytosol)
   Genes: UTI89_C4593

2. L-glutamine:D-fructose-6-phosphate aminotransferase (L-GLN-FRUCT-6-P-AMINOTRANS-RXN)
   β-D-fructofuranose 6-phosphate + L-glutamine <-> L-glutamate + D-glucosamine 6-phosphate  (cytosol)
   Genes: UTI89_C4281

3. D-Glucosamine 1-phosphate 1,6-phosphomutase (5.4.2.10-RXN)
   D-glucosamine 6-phosphate <-> α-D-glucosamine 1-phosphate  (cytosol)
   Genes: UTI89_C3608

4. bifunctional N-acetyl glucosamine-1-phosphate uridyltransferase/glucosamine-1-phosphate acetyltransferase (2.3.1.157-RXN)
   acetyl-CoA + α-D-glucosamine 1-phosphate -> N-acetyl-α-D-glucosamine 1-phosphate + coenzyme A + H+  (cytosol)
   Genes: UTI89_C4282

5. bifunctional N-acetyl glucosamine-1-phosphate uridyltransferase/glucosamine-1-phosphate acetyltransferase (NAG1P-URIDYLTRANS-RXN)
   UTP + H+ + N-acetyl-α-D-glucosamine 1-phosphate -> UDP-N-acetyl-α-D-glucosamine + diphosphate  (cytosol)
   Genes: UTI89_C4282